One subsystem of 2702.178 (emmamglass/Gardnerella_Pangenome), a genome-scale metabolic model of Gardnerella vaginalis: 7 reactions and 6 genes.
The model file names no subsystems; reactions are grouped by the subsystem or pathway that their identifiers have in BiGG, VMH, KEGG or MetaCyc, so a group may be only a fragment of its pathway.
Gene identifiers with a prefix, such as tts:Ththe16_1193, appear to be sequence matches in KEGG and can belong to other species.

reaction | equation | compartment | EC | gene rule | PMID
Phsophatidyl-L-serine carboxy-lyase | ps_BS + H+ ⇌ Phosphatidylethanolamine + CO2 | cytosol | 4.1.1.65 | tts:Ththe16_1193 | -
1.1.1.8-RXN | NAD + Glycerol-3-phosphate ⇌ NADH + H+ + Glycerone-phosphate | cytosol | 1.1.1.8, 1.1.1.94 | gvg:HMPREF0421_20312 | -
Glycerol-3-Phosphate Dehydrogenase (Nad(P)+)-(Nadp) | NADP + Glycerol-3-phosphate ⇌ NADPH + H+ + Glycerone-phosphate | cytosol | 1.1.1.94 | gvg:HMPREF0421_20312 | -
CTP:phosphatidate cytidyltransferase | CTP + 1,2-diacyl-sn-glycerol 3-phosphate ⇌ PPi + CDP-diacylglycerol | cytosol | 2.7.7.41 | gvg:HMPREF0421_20811 | -
Cdp-Diacylglycerol:Phosphatidylglycerol 3-Phosphatidyltransferase | CDP-diacylglycerol + Phosphatidylglycerol ⇌ Cardiolipin + CMP + H+ | cytosol | 2.7.8.- | gvg:HMPREF0421_20814 | -
CDPdiacylglycerol:sn-glycerol-3-phosphate 3-phosphatidyltransferase | Glycerol-3-phosphate + CDP-diacylglycerol ⇌ Phosphatidylglycerophosphate + CMP + H+ | cytosol | 2.7.8.5 | gvg:HMPREF0421_20860 or gvg:HMPREF0421_20870 | -
2,3-bis-(O-phytanyl)-sn-glycerol 1-phosphate:acceptor oxidoreductase | A + (2S)-2,3-bis{[(3R,7R,11R)-3,7,11,15-tetramethylhexadecyl]oxy}propyl phosphate ⇌ 2,3-Bis-O-(geranylgeranyl)glycerol 1-phosphate + AH2 | cytosol | 1.3.99.34 | - | -

Subsystem: Glycerophospholipid metabolism